One subsystem of BPE_RA5 (Devlin-Moyer/macaw), a genome-scale metabolic model of an organism or community that the file does not name: 7 reactions and 3 genes.

- 4,5-Dihydroxyphthalate <-> CO2 + 3,4-Dihydroxybenzoate in the system. 4,5-Dihydroxyphthalate carboxy-lyase (3,4-dihydroxybenzoate-forming) (EC 4.1.1.55), encoded by BP0683.
- NADH + Oxygen + H+ + Phthalate <-> NAD+ + cis-4,5-Dihydroxycyclohexa-1(6),2-diene-1,2-dicarboxylate in the system. phthalate,NADH:oxygen oxidoreductase (4,5-hydroxylating) (EC 1.14.12.7), encoded by BP3722.
- 4-Hydroxyphthalate <-> CO2 + 3-Hydroxybenzoate in the system. 4-Hydroxyphthalate carboxy-lyase (EC 4.1.1.55), encoded by BP0683.
- NADH + Oxygen + H+ + Fluorene <-> H2O + NAD+ + Fluoren-9-ol in the system. fluorene,NADH:oxygen oxidoreductase (EC 1.14.12.12, 1.14.12.-), encoded by BP0586.
- NADH + Oxygen + H+ + Fluorene <-> NAD+ + (+)-(3S,4R)-cis-3,4-Dihydroxy-3,4-dihydrofluorene in the system. rxn11655 (EC 1.14.12.12), encoded by BP0586.
- NADH + Oxygen + H+ + Anthracene <-> NAD+ + Anthracene-cis-1,2-dihydrodiol in the system. anthracene,NADH:oxygen oxidoreductase (1,2-hydroxylating) (EC 1.14.12.12), encoded by BP0586.
- NADH + Oxygen + H+ + Benzo[a]pyrene <-> NAD+ + Benzo[a]pyrene-cis-9,10-dihydrodiol in the system. R09159 (EC 1.14.12.12), encoded by BP0586.

Genes: BP0683, BP3722, BP0586

Subsystem: Polycyclic aromatic hydrocarbon degradation